Path2Models BMID000000140307: Glyoxylate and dicarboxylate metabolism
Organism: Streptococcus pneumoniae (strain ATCC BAA-255 / R6)
16 reactions and 12 genes.
The model assigns no subsystems; reactions are grouped by the KEGG pathway of their KEGG reaction, so a group may be only a fragment of its pathway. Arrows are two-way because the pipeline did not curate directions.

1. L-Glutamate:ammonia ligase (ADP-forming) (MNXR32767_i), EC 6.3.1.2
   H(+) + L-glutamine zwitterion + ADP + phosphate <=> NH4(+) + ATP + L-glutamate  (intracellular)
   Genes: spr0444 or MetaCyc_GJC8_452_MONOMER
   KEGG R00253

2. glycine synthase (MNXR2758_i), EC 1.4.4.2, 1.8.1.4, 2.1.2.10
   glycine + (6S)-5,6,7,8-tetrahydrofolate + NAD(+) <=> NADH(2-) + CO(2) + NH4(+) + (6R)-5,10-methylenetetrahydrofolate  (intracellular)
   Genes: MetaCyc_GJC8_1060_MONOMER
   KEGG R01221

3. Formate:NAD+ oxidoreductase (MNXR2200_i), EC 1.2.1.2
   formate + NAD(+) <=> NADH(2-) + CO(2)  (intracellular)
   KEGG R00519

4. (S)-malate:NAD+ oxidoreductase (MNXR3464_i), EC 1.1.1.299, 1.1.1.37, 1.1.1.38
   H(+) + NADH(2-) + oxaloacetate <=> NAD(+) + (S)-malate  (intracellular)
   Genes: MetaCyc_GJC8_1111_MONOMER
   KEGG R00342

5. (S)-Malate:CoA ligase (ADP-forming) (MNXR9750_i), EC 6.2.1.9
   CoA + ATP + (S)-malate <=> (S)-malyl-CoA + ADP + phosphate  (intracellular)
   KEGG R01256

6. (3S)-3-carboxy-3-hydroxypropanoyl-CoA glyoxylate-lyase (acetyl-CoA-forming) (MNXR7109_i), EC 4.1.3.24
   acetyl-CoA(4-) + glyoxylate <=> (S)-malyl-CoA  (intracellular)
   KEGG R00473

7. 5,10-Methylenetetrahydrofolate:glycine hydroxymethyltransferase (MNXR2619_i), EC 2.1.2.1
   (6R)-5,10-methylenetetrahydrofolate + H2O + glycine <=> L-serine + (6S)-5,6,7,8-tetrahydrofolate  (intracellular)
   Genes: spr0928 or MetaCyc_GJC8_940_MONOMER
   KEGG R00945

8. L-Serine:glyoxylate aminotransferase (MNXR5465_i), EC 2.6.1.45
   L-serine + glyoxylate <=> glycine + 3-hydroxypyruvate  (intracellular)
   Genes: spr0928
   KEGG R00588

9. D-Glycerate:NADP+ 2-oxidoreductase (MNXR3016_i), EC 1.1.1.79, 1.1.1.81, 1.1.1.92
   H(+) + 3-hydroxypyruvate + NADPH <=> D-glycerate + NADP(+)  (intracellular)
   KEGG R01392

10. ATP:(R)-glycerate 3-phosphotransferase (MNXR2756_i), EC 2.7.1.31
   H(+) + 3-phospho-D-glycerate + ADP <=> D-glycerate + ATP  (intracellular)
   Genes: spr1034 or MetaCyc_GJC8_1046_MONOMER
   KEGG R01514

11. 10-Formyltetrahydrofolate amidohydrolase (MNXR2317_i), EC 3.5.1.10
   H2O + 10-formyltetrahydrofolate(2-) <=> H(+) + formate + (6S)-5,6,7,8-tetrahydrofolate  (intracellular)
   KEGG R00944

12. 4-hydroxy-2-oxoglutarate glyoxylate-lyase (pyruvate-forming) (MNXR1487_i), EC 4.1.1.3, 4.1.2.14, 4.1.3.16
   pyruvate + glyoxylate <=> 4-hydroxy-2-oxoglutarate(2-)  (intracellular)
   Genes: spr0287
   KEGG R00470

13. 2-Phosphoglycolate phosphohydrolase (MNXR4193_i), EC 3.1.3.18
   H2O + 2-phosphonatoglycolate(3-) <=> glycolate + phosphate  (intracellular)
   Genes: spr0093 or MetaCyc_GJC8_100_MONOMER or MetaCyc_GJC8_721_MONOMER
   KEGG R01334

14. hydrogen-peroxide:hydrogen-peroxide oxidoreductase (MNXR1045_i), EC 1.11.1.21, 1.11.1.6
   2 H2O + dioxygen <=> 2 hydrogen peroxide  (intracellular)
   KEGG R00009

15. citrate hydro-lyase (cis-aconitate-forming) (MNXR443_i), EC 4.2.1.3, 4.2.1.4
   H2O + cis-aconitate(3-) <=> citrate  (intracellular)
   KEGG R01325

16. acetyl-CoA:oxaloacetate C-acetyltransferase (thioester-hydrolysing) (MNXR1298_i), EC 2.3.3.1, 2.3.3.3, 4.1.3.7
   H2O + acetyl-CoA(4-) + oxaloacetate <=> H(+) + CoA + citrate  (intracellular)
   KEGG R00351